EMBL GEMs Helicobacter trogontum ATCC 700114: 4 hydroxyphenylacetate catabolism
Organism: Helicobacter trogontum ATCC 700114
3 reactions and 1 gene.
The model file names no subsystems; reactions are grouped by the subsystem or pathway that their identifiers have in BiGG, VMH, KEGG or MetaCyc, so a group may be only a fragment of its pathway.

1. 4 hydroxyphenylacetate 3 monooxygenase FADH2 (4HOXPACMOF), EC 1.14.14.9
   FADH2 + O2 + 4-Hydroxyphenylacetate → FAD + H2O + 3-4-Dihydroxyphenylacetate  (cytosol)

2. 3 4 dihydroxyphenylacetate 2 3 dioxygenase (DHPDO), EC 1.13.11.15
   O2 + 3-4-Dihydroxyphenylacetate → H+ + 2-Hydroxy-5-carboxymethylmuconate-Semialdehyde  (cytosol)

3. 5 carboxy 2 oxohept 3 enedioate decarboxylation (OPTCCL)
   H+ + 5-Carboxy-2-oxohept-3-enedioate → CO2 + 2-Hydroxyhepta-2-4-dienedioate  (cytosol)
   Genes: WP_034345982.1